Tryptophan metabolism in an organism or community that the file does not name
Subsystem of Aliivibrio_sp_A24_bc68_testmultiplegenomes (TheMEMOLab/SalmonMicrobialGenomeAtlas_SMGA), a genome-scale metabolic model of an organism or community that the file does not name. It holds 9 reactions and 8 genes.

1. Acetyl Coenzyme A C-Acetyltransferase, EC 2.3.1.9
   2 Acetyl-CoA <-> Acetoacetyl-CoA + Coenzyme A  (cytosol)
   Genes: Aliivibrio_sp._A24_bc68__testmultiplegenomes.RAST.CDS.39 or Aliivibrio_sp._A24_bc68__testmultiplegenomes.RAST.CDS.798

2. anthranilate synthase, EC 4.1.3.27
   chorismate + L-glutamine -> anthranilate + L-glutamate + proton + Pyruvate  (cytosol)
   Genes: Aliivibrio_sp._A24_bc68__testmultiplegenomes.RAST.CDS.1791 and Aliivibrio_sp._A24_bc68__testmultiplegenomes.RAST.CDS.1792

3. anthranilate phosphoribosyltransferase, EC 2.4.2.18
   anthranilate + 5-Phospho-alpha-D-ribose 1-diphosphate -> Diphosphate + N-(5-Phospho-D-ribosyl)anthranilate  (cytosol)
   Genes: Aliivibrio_sp._A24_bc68__testmultiplegenomes.RAST.CDS.1793

4. phosphoribosylanthranilate isomerase, EC 5.3.1.24
   N-(5-Phospho-D-ribosyl)anthranilate <-> 1-(2-Carboxyphenylamino)-1-deoxy-D-ribulose 5-phosphate  (cytosol)
   Genes: Aliivibrio_sp._A24_bc68__testmultiplegenomes.RAST.CDS.1794

5. indole-3-glycerol-phosphate synthase, EC 4.1.1.48
   1-(2-Carboxyphenylamino)-1-deoxy-D-ribulose 5-phosphate + proton -> C-(3-Indolyl)-glycerol 3-phosphate + Carbon dioxide + Water  (cytosol)
   Genes: Aliivibrio_sp._A24_bc68__testmultiplegenomes.RAST.CDS.1794

6. tryptophan synthase (indoleglycerol phosphate), EC 4.2.1.20
   C-(3-Indolyl)-glycerol 3-phosphate + L-serine -> Glyceraldehyde 3-phosphate + Water + L-tryptophan  (cytosol)
   Genes: Aliivibrio_sp._A24_bc68__testmultiplegenomes.RAST.CDS.1796 and Aliivibrio_sp._A24_bc68__testmultiplegenomes.RAST.CDS.1795

7. (1S,2R)-1-C-(indol-3-yl)glycerol 3-phosphate
   C-(3-Indolyl)-glycerol 3-phosphate <-> Glyceraldehyde 3-phosphate + Indole  (cytosol)
   Genes: Aliivibrio_sp._A24_bc68__testmultiplegenomes.RAST.CDS.1796 and Aliivibrio_sp._A24_bc68__testmultiplegenomes.RAST.CDS.1795

8. tryptophan synthase (indole), EC 4.2.1.122, 4.2.1.20
   Indole + L-serine -> Water + L-tryptophan  (cytosol)
   Genes: Aliivibrio_sp._A24_bc68__testmultiplegenomes.RAST.CDS.1795 and Aliivibrio_sp._A24_bc68__testmultiplegenomes.RAST.CDS.1796

9. anthranilate synthase 2, EC 4.1.3.27
   chorismate + Ammonium -> anthranilate + Water + proton + Pyruvate  (cytosol)
   Genes: Aliivibrio_sp._A24_bc68__testmultiplegenomes.RAST.CDS.1791 and Aliivibrio_sp._A24_bc68__testmultiplegenomes.RAST.CDS.1792

Genes: Aliivibrio_sp._A24_bc68__testmultiplegenomes.RAST.CDS.39, Aliivibrio_sp._A24_bc68__testmultiplegenomes.RAST.CDS.798, Aliivibrio_sp._A24_bc68__testmultiplegenomes.RAST.CDS.1793, Aliivibrio_sp._A24_bc68__testmultiplegenomes.RAST.CDS.1791, Aliivibrio_sp._A24_bc68__testmultiplegenomes.RAST.CDS.1792, Aliivibrio_sp._A24_bc68__testmultiplegenomes.RAST.CDS.1794, Aliivibrio_sp._A24_bc68__testmultiplegenomes.RAST.CDS.1796, Aliivibrio_sp._A24_bc68__testmultiplegenomes.RAST.CDS.1795